De Novo Triacylglycerol Biosynthesis TG(24:0/18:2(9Z,12Z)/18:1(9Z)) (SMP0020391, PW021266)

Organism: Homo sapiens
Category: Metabolic

Steps:
1. NADH + Dihydroxyacetone phosphate + Hydrogen Ion => NAD + Glycerol 3-phosphate; enzyme: Glycerol-3-phosphate dehydrogenase [NAD(+)], cytoplasmic (GPD1)
2. Tetracosanoyl-CoA + Glycerol 3-phosphate => Coenzyme A + LPA(24:0/0:0); enzyme: Glycerol-3-phosphate acyltransferase 1, mitochondrial (GPAM)
3. Linoleoyl-CoA + LPA(24:0/0:0) => Coenzyme A + PA(24:0/18:2(9Z,12Z)); enzyme: 1-acyl-sn-glycerol-3-phosphate acyltransferase alpha (AGPAT1)
4. Water + PA(24:0/18:2(9Z,12Z)) => DG(24:0/18:2(9Z,12Z)/0:0) + Phosphate; enzyme: Phosphatidate phosphatase LPIN1 (LPIN1)
5. DG(24:0/18:2(9Z,12Z)/0:0) + Oleoyl-CoA => TG(24:0/18:2(9Z,12Z)/18:1(9Z)) + Coenzyme A; enzyme: Diacylglycerol O-acyltransferase 1 (DGAT1)

Linked pathways:
Glycolysis via Dihydroxyacetone phosphate

Proteins:
Glycerol-3-phosphate acyltransferase 1, mitochondrial (GPAM, Q9HCL2); Glycerol-3-phosphate dehydrogenase [NAD(+)], cytoplasmic (GPD1, P21695); 1-acyl-sn-glycerol-3-phosphate acyltransferase alpha (AGPAT1, Q99943); Diacylglycerol O-acyltransferase 1 (DGAT1, O75907); Phosphatidate phosphatase LPIN1 (LPIN1, Q14693)

Metabolites:
Coenzyme A; DG(24:0/18:2(9Z,12Z)/0:0); Dihydroxyacetone phosphate; Glycerol 3-phosphate; Hydrogen Ion; LPA(24:0/0:0); Linoleoyl-CoA; NAD; NADH; Oleoyl-CoA; PA(24:0/18:2(9Z,12Z)); Phosphate; TG(24:0/18:2(9Z,12Z)/18:1(9Z)); Tetracosanoyl-CoA; Water

Summary:
A triglyceride (TG, triacylglycerol, TAG, or triacylglyceride) is an ester derived from glycerol and three fatty acids. Triglycerides are the main constituents of body fat in humans and other animals, as well as vegetable fat. They are also present in the blood to enable the bidirectional transference of adipose fat and blood glucose from the liver, and are a major component of human skin oils. (Wikipedia) De novo biosynthesis of triglycerides is also known as the phosphatidic acid pathway, and it is mainly associated with the liver and adipose tissue. All membrane-localized enzymes are coloured dark green in the image. First, dihydroxyacetone phosphate (or glycerone phosphate) from glycolysis is used by the cytosolic enzyme glycerol-3-phosphate dehydrogenase [NAD(+)] to synthesize sn-glycerol 3-phosphate. Second, the mitochondrial outer membrane enzyme glycerol-3-phosphate acyltransferase esterifies an acyl-group to the sn-1 position of sn-glycerol 3-phosphate to form 1-acyl-sn-glycerol 3-phosphate (lysophosphatidic acid or LPA). The next three steps are localized to the endoplasmic reticulum membrane. The enzyme 1-acyl-sn-glycerol-3-phosphate acyltransferase converts LPA into phosphatidic acid (1,2-diacyl-sn-glycerol 3-phosphate) by esterifying an acyl-group to the sn-2 position of the glycerol backbone. Next, magnesium-dependent phosphatidate phosphatase catalyzes the conversion of phosphatidic acid into diacylglycerol. Last, the enzyme diacylglycerol O-acyltransferase synthesizes triacylglycerol from diacylglycerol and a fatty acyl-CoA.

References:
PMID 18238778, PMID 21873652, PMID 16214399, PMID 8944226, PMID 24549054, PMID 7772607, PMID 14702039, PMID 17974005